Path2Models BMID000000140693: Geraniol degradation
Organism: Roseiflexus sp. (strain RS-1)
3 reactions and 3 genes.
The model assigns no subsystems; reactions are grouped by the KEGG pathway of their KEGG reaction, so a group may be only a fragment of its pathway. Arrows are two-way because the pipeline did not curate directions.

1. 3-methylcrotonyl-CoA:acetyl-CoA C-acyltransferase (MNXR17834_i), EC 2.3.1.16
   CoA + 5-methyl-3-oxo-4-hexenoyl-CoA <-> acetyl-CoA(4-) + 3-methylbut-2-enoyl-CoA  (intracellular)
   Genes: RoseRS_2969

2. 7-methyl-3-oxo-6-octenoyl-CoA:acetyl-CoA C-acyltransferase (MNXR60653_i), EC 2.3.1.-, 2.3.1.16
   CoA + 7-methyl-3-oxooct-6-enoyl-CoA OK <-> acetyl-CoA(4-) + 5-methylhex-4-enoyl-CoA  (intracellular)
   Genes: RoseRS_2969

3. 3-hydroxy-3-(4-methylpent-3-en-1-yl)glutaryl-CoA acetate-lyase (7-methyl-3-oxooct-6-enoyl-CoA-forming) (MNXR56735_i), EC 4.1.3.26, 4.1.3.4
   4 H(+) + acetate + 7-methyl-3-oxooct-6-enoyl-CoA OK <-> 4 H(+) + 3-hydroxy-3-(4-methylpent-3-en-1-yl)glutaryl-CoA(5-)  (intracellular)
   Genes: RoseRS_0049 or RoseRS_4162